Lactobacillus reuteri strain KLR1002 (Tjmoutinho/Lactobacillus): Lysine degradation
Organism: Limosilactobacillus reuteri
3 reactions and 3 genes.
The model file names no subsystems; reactions are grouped by the subsystem or pathway that their identifiers have in BiGG, VMH, KEGG or MetaCyc, so a group may be only a fragment of its pathway.

1. 6-Amino-2-oxohexanoate cyclation (rxn02916_c)
   2-Oxo-6-aminocaproate → H2O + H+ + delta1-Piperideine-2-carboxylate  (cytosol)

2. D-2,6-Diaminohexanoic acid 5,6-aminomutase (rxn02045_c), EC 5.4.3.4
   D-Lysine ⇌ 2,5-Diaminohexanoate  (cytosol)
   Genes: 1598_._294_._peg_._1162

3. N2-(D-1-carboxylethyl)-L-lysine:NADP+ oxidoreductase (L-lysine-forming) (rxn00314_c), EC 1.5.1.16
   H2O + NADP + Lysopine ⇌ NADPH + Pyruvate + L-Lysine + H+  (cytosol)
   Genes: 1598_._294_._peg_._1593 or 1598_._294_._peg_._35

Genes: 1598_._294_._peg_._1162, 1598_._294_._peg_._1593, 1598_._294_._peg_._35